One subsystem of Path2Models BMID000000141057, a genome-scale metabolic model of Clostridium saccharolyticum (strain ATCC 35040 / DSM 2544 / NRCC 2533 / WM1): 7 reactions and 16 genes.
The model assigns no subsystems; reactions are grouped by the KEGG pathway of their KEGG reaction, so a group may be only a fragment of its pathway. Arrows are two-way because the pipeline did not curate directions.

1. ATP:D-glucose 6-phosphotransferase, EC 2.7.1.1, 2.7.1.2
   H(+) + beta-D-glucose 6-phosphate(2-) + ADP ⇌ ATP + D-glucopyranose  (intracellular)
   Genes: Closa_0073 or Closa_1915

2. dTDP-6-deoxy-L-talose:NADP+ 4-oxidoreductase, EC 1.1.1.133, 1.1.1.134
   H(+) + dTDP-4-dehydro-6-deoxy-L-mannose(2-) + NADPH ⇌ NADP(+) + dTDP-6-deoxy-beta-L-mannose  (intracellular)
   Genes: Closa_0401 or Closa_0657 or MetaCyc_GHTP_424_MONOMER

3. dTDP-4-dehydro-6-deoxy-D-glucose 3,5-epimerase, EC 5.1.3.13
   dTDP-4-dehydro-6-deoxy-L-mannose(2-) ⇌ dTDP-4-dehydro-6-deoxy-alpha-D-glucose  (intracellular)
   Genes: Closa_3477 or Closa_3805 or MetaCyc_GHTP_3885_MONOMER

4. dTDPglucose 4,6-hydro-lyase, EC 4.2.1.46
   H2O + dTDP-4-dehydro-6-deoxy-alpha-D-glucose ⇌ dTDP-alpha-D-glucose  (intracellular)
   Genes: Closa_0400 or MetaCyc_GHTP_423_MONOMER

5. dTTP:alpha-D-glucose-1-phosphate thymidylyltransferase, EC 2.7.7.24, 2.7.7.33
   H(+) + diphosphate(3-) + dTDP-alpha-D-glucose ⇌ H(+) + dTTP(3-) + alpha-D-glucose 1-phosphate(2-)  (intracellular)
   Genes: Closa_0399 or MetaCyc_GHTP_227_MONOMER or MetaCyc_GHTP_422_MONOMER

6. alpha-D-Glucose 1-phosphate 1,6-phosphomutase, EC 5.4.2.2, 5.4.2.5
   beta-D-glucose 6-phosphate(2-) ⇌ alpha-D-glucose 1-phosphate(2-)  (intracellular)
   Genes: Closa_0391 or Closa_2990

7. myo-Inositol:NAD+ 2-oxidoreductase, EC 1.1.1.18
   H(+) + NADH(2-) + 2,4,6/3,5-pentahydroxycyclohexanone ⇌ myo-inositol + NAD(+)  (intracellular)
   Genes: Closa_3962

Subsystem: Streptomycin biosynthesis